Bile acid metabolism in Escherichia coli O111 H11 str CVM9553
Subsystem of AGORA2 Escherichia coli O111 H11 str CVM9553, a genome-scale metabolic model of Escherichia coli O111 H11 str CVM9553, version 2.01. It holds 3 reactions.

1. 7-alpha-hydroxysteroid dehydrogenase
   Cholate + NAD+ <-> 3alpha,12alpha-Dihydroxy-7-oxo-5beta-cholanate + H+ + NADH  (cytosol)

2. 7-alpha hydroxysteroid dehydrogenase, NAD+ dependent, cholate specific, periplasmatic
   Cholate [periplasm] + NAD+ [cytosol] <-> 3alpha,12alpha-Dihydroxy-7-oxo-5beta-cholanate [periplasm] + H+ [cytosol] + NADH [cytosol]

3. 7-alpha hydroxysteroid dehydrogenase, NAD+ dependent, chenodeoxycholate specific, periplasmatic
   chenodeoxycholate [periplasm] + NAD+ [cytosol] <-> 7-Dehydrochenodeoxycholate [periplasm] + H+ [cytosol] + NADH [cytosol]